Alternate Carbon Metabolism in Desulfurococcus amylolyticus 1221n
Subsystem of KBase model GCF_000020905.1, a genome-scale metabolic model of Desulfurococcus amylolyticus 1221n. It holds 3 reactions and 1 gene.
The model file names no subsystems; reactions are grouped by the subsystem or pathway that their identifiers have in BiGG, VMH, KEGG or MetaCyc, so a group may be only a fragment of its pathway.

1. Lactose galactohydrolase (rxn00816_c0), EC 3.2.1.108, 3.2.1.23
   H2O + LACT <-> D-Glucose + Galactose  (cytosol)
   Genes: DKAM_RS01900
   KEGG R06114

2. allantoate amidohydrolase (rxn08114_c0), EC 3.5.3.9
   CO2 + 2 NH3 + Ureidoglycolate -> 2 H2O + 2 H+ + Allantoate  (cytosol)

3. UDP-N-acetyl-D-glucosamine pyrophosphohydrolase (periplasm) (rxn09341_c0), EC 3.6.1.45
   2 H+ + UMP + N-Acetyl-D-glucosamine1-phosphate -> H2O + UDP-N-acetylglucosamine  (cytosol)